Pathway: Biotin metabolism - Campylobacter lari RM16712
KEGG pathway clm00780
Organism: Campylobacter lari RM16712 (Prokaryotes > Bacteria > Campylobacterota > Campylobacter)
Derived from the reference map by orthology, which does not show that the pathway is active here.
Class: Metabolism > Metabolism of cofactors and vitamins

Biotin (vitamin H or vitamin B7) is the essential cofactor of biotin-dependent carboxylases, such as pyruvate carboxylase and acetyl-CoA carboxylase. Mammals cannot synthesize biotin, while in bacteria, fungi, and plants it is synthesized from pimelate thioester through different pathways. In E. coli and many organisms, pimelate thioester is derived from malonyl-ACP. The pathway starts with the methylation to malonyl-ACP methyl ester, followed by the fatty acid chain elongation cycle to form pimeloyl-ACP methyl ester, which is then demethylated to form pimeloyl-ACP. Pimeloyl-ACP is converted to biotin through the final four steps in the biotin bicyclic ring assembly, which are conserved among biotin-producing organisms. In B. subtilis, biotin is derived from pimeloyl-ACP formed by oxidative cleavage of long-chain acyl-ACPs. Some bacteria synthesize biotin from pimeloyl-CoA derived from pimelate. Biotin is covalently attached to biotin-dependent carboxylase by biotin protein ligase, also known as holocarboxylase synthase in mammals, to form an active holocarboxylase. After degradation of the biotinylated carboxylase into biocytin, it is further degraded by biotinidase to release free biotin, which is recycled in holocarboxylase synthesis. Biotin is catabolized by beta-oxidation of the valeric acid side chain or oxidation of sulfur in the heterocyclic ring.

## Biotin biosynthesis, pimeloyl-ACP/CoA => biotin (module M00123, complete in this genome)
(1) Pimeloyl-[acyl-carrier protein] => 8-Amino-7-oxononanoate. Pimeloyl-[acyl-carrier protein] + L-Alanine <=> 8-Amino-7-oxononanoate + Acyl-carrier protein + CO2 (R10124, EC 2.3.1.47). Catalysed by 8-amino-7-oxononanoate synthase: bioF (UPTC16712_1378).
(2) New starting compound: Pimeloyl-CoA => 8-Amino-7-oxononanoate. Pimeloyl-CoA + L-Alanine <=> 8-Amino-7-oxononanoate + CoA + CO2 (R03210, EC 2.3.1.47). Catalysed by 8-amino-7-oxononanoate synthase: bioF.
(3) 8-Amino-7-oxononanoate => 7,8-Diaminononanoate. S-Adenosyl-L-methionine + 8-Amino-7-oxononanoate <=> S-Adenosyl-4-methylthio-2-oxobutanoate + 7,8-Diaminononanoate (R03231, EC 2.6.1.62). Catalysed by adenosylmethionine---8-amino-7-oxononanoate aminotransferase: bioA (UPTC16712_1379).
(4) 7,8-Diaminononanoate => Dethiobiotin. ATP + 7,8-Diaminononanoate + CO2 <=> ADP + Orthophosphate + Dethiobiotin (R03182, EC 6.3.3.3). Catalysed by dethiobiotin synthetase: bioD (UPTC16712_1380).
(5) Dethiobiotin => Biotin. Dethiobiotin + Sulfur donor + 2 S-Adenosyl-L-methionine + 2 e- + 2 H+ <=> Biotin + 2 L-Methionine + 2 5'-Deoxyadenosine (R01078, EC 2.8.1.6). Catalysed by biotin synthase: bioB (UPTC16712_0166).

## Pimeloyl-ACP biosynthesis, BioC-BioH pathway, malonyl-ACP => pimeloyl-ACP (module M00572, partly present)
(1) Malonyl-[acyl-carrier protein] => Malonyl-[acp] methyl ester. S-Adenosyl-L-methionine + Malonyl-[acyl-carrier protein] <=> S-Adenosyl-L-homocysteine + Malonyl-[acp] methyl ester (R09543, EC 2.1.1.197). Catalysed by malonyl-CoA O-methyltransferase: bioC (UPTC16712_1376).
(2) Malonyl-[acp] methyl ester => 3-Ketoglutaryl-[acp] methyl ester. Malonyl-[acp] methyl ester + Malonyl-[acyl-carrier protein] <=> 3-Ketoglutaryl-[acp] methyl ester + CO2 + Acyl-carrier protein (R10115, EC 2.3.1.179). Catalysed by 3-oxoacyl-[acyl-carrier-protein] synthase II: fabF (UPTC16712_0296).
(3) 3-Ketoglutaryl-[acp] methyl ester => 3-Hydroxyglutaryl-[acp] methyl ester. 3-Ketoglutaryl-[acp] methyl ester + NADPH + H+ <=> 3-Hydroxyglutaryl-[acp] methyl ester + NADP+ (R10116, EC 1.1.1.100). Catalysed by 3-oxoacyl-[acyl-carrier protein] reductase: fabG (UPTC16712_0278).
(4) 3-Hydroxyglutaryl-[acp] methyl ester => Enoylglutaryl-[acp] methyl ester. 3-Hydroxyglutaryl-[acp] methyl ester <=> Enoylglutaryl-[acp] methyl ester + H2O (R10117, EC 4.2.1.59). Catalysed by 3-hydroxyacyl-[acyl-carrier-protein] dehydratase: fabZ (UPTC16712_1392).
(5) Enoylglutaryl-[acp] methyl ester => Glutaryl-[acp] methyl ester. Reaction R10118. No gene is listed for this step.
(6) Glutaryl-[acp] methyl ester => 3-Ketopimeloyl-[acp] methyl ester. Glutaryl-[acp] methyl ester + Malonyl-[acyl-carrier protein] <=> 3-Ketopimeloyl-[acp] methyl ester + CO2 + Acyl-carrier protein (R10119, EC 2.3.1.179). Catalysed by 3-oxoacyl-[acyl-carrier-protein] synthase II: fabF.
(7) 3-Ketopimeloyl-[acp] methyl ester => 3-Hydroxypimeloyl-[acp] methyl ester. 3-Ketopimeloyl-[acp] methyl ester + NADPH + H+ <=> 3-Hydroxypimeloyl-[acp] methyl ester + NADP+ (R10120, EC 1.1.1.100). Catalysed by 3-oxoacyl-[acyl-carrier protein] reductase: fabG.
(8) 3-Hydroxypimeloyl-[acp] methyl ester => Enoylpimeloyl-[acp] methyl ester. 3-Hydroxypimeloyl-[acp] methyl ester <=> Enoylpimeloyl-[acp] methyl ester + H2O (R10121, EC 4.2.1.59). Catalysed by 3-hydroxyacyl-[acyl-carrier-protein] dehydratase: fabZ.
(9) Enoylpimeloyl-[acp] methyl ester => Pimeloyl-[acyl-carrier protein] methyl ester. Reaction R10122. No gene is listed for this step.
(10) Pimeloyl-[acyl-carrier protein] methyl ester => Pimeloyl-[acyl-carrier protein]. Pimeloyl-[acyl-carrier protein] methyl ester + H2O <=> Pimeloyl-[acyl-carrier protein] + Methanol (R09725, EC 3.1.1.85). Catalysed by pimeloyl-[acyl-carrier protein] methyl ester esterase: UPTC16712_1377.

## Further reactions
* 8-Amino-7-(carboxyamino)nonanoate => Dethiobiotin. 8-Amino-7-(carboxyamino)nonanoate + ATP <=> Dethiobiotin + ADP + Orthophosphate (R12934, EC 6.3.3.3). Catalysed by dethiobiotin synthetase: bioD.
* Biotin => Biotinyl-5'-AMP. ATP + Biotin <=> Diphosphate + Biotinyl-5'-AMP (R01074, EC 6.3.4.15). Catalysed by BirA family transcriptional regulator, biotin operon repressor / biotin---[acetyl-CoA-carboxylase] ligase: birA (UPTC16712_0191).
* Biotinyl-5'-AMP => Holo-[carboxylase]. Biotinyl-5'-AMP + Apo-[carboxylase] <=> AMP + Holo-[carboxylase] (R05145, EC 6.3.4.15). Catalysed by BirA family transcriptional regulator, biotin operon repressor / biotin---[acetyl-CoA-carboxylase] ligase: birA.

## Modules complete in this genome
* Biotin biosynthesis, pimeloyl-ACP/CoA => biotin (M00123)
